EMBL GEMs Lactobacillus plantarum WCFS1: ATP-driven transport
Organism: Lactobacillus plantarum WCFS1
3 reactions and 9 genes.
The model file names no subsystems; reactions are grouped by the subsystem or pathway that their identifiers have in BiGG, VMH, KEGG or MetaCyc, so a group may be only a fragment of its pathway.

1. L-arginine transport via ABC system, EC 3.6.3.21
   ATP [cytosol] + H2O [cytosol] + L-Arginine [extracellular space] → ADP [cytosol] + L-Arginine [cytosol] + H+ [cytosol] + Phosphate [cytosol]
   Genes: YP_004888776.1 and YP_004890022.1 and YP_004890024.1

2. L-lysine transport via ABC system, EC 3.6.3.21
   ATP [cytosol] + H2O [cytosol] + L-Lysine [extracellular space] → ADP [cytosol] + H+ [cytosol] + L-Lysine [cytosol] + Phosphate [cytosol]
   Genes: YP_004888944.1

3. L-threonine transport via ABC system
   ATP [cytosol] + H2O [cytosol] + L-Threonine [extracellular space] → ADP [cytosol] + H+ [cytosol] + Phosphate [cytosol] + L-Threonine [cytosol]
   Genes: YP_004890557.1 and YP_004890558.1 and YP_004890559.1 and YP_004890560.1 and YP_004890561.1

Genes: YP_004888776.1, YP_004890022.1, YP_004890024.1, YP_004888944.1, YP_004890557.1, YP_004890558.1, YP_004890559.1, YP_004890560.1, YP_004890561.1